Biosynthesis of secondary metabolites - Methylobacillus flagellatus (part 1 of 2)
KEGG pathway mfa01110
Organism: Methylobacillus flagellatus (Prokaryotes > Bacteria > Betaproteobacteria > Methylobacillus)
Projected from a reference pathway through KEGG orthologs, so not all of it need apply to this organism.
Class: Pathway map

## Valine/isoleucine biosynthesis, pyruvate => valine / 2-oxobutanoate => isoleucine (module M00019, complete in this genome)
(1) Pyruvate <=> (S)-2-Acetolactate. (S)-2-Acetolactate + CO2 <=> 2 Pyruvate (R00226, EC 2.2.1.6). Catalysed by acetolactate synthase I/II/III large subunit: Mfla_2119; acetolactate synthase I/III small subunit: Mfla_2120.
(2) (S)-2-Acetolactate <=> 3-Hydroxy-3-methyl-2-oxobutanoic acid (R05071, EC 1.1.1.86). Catalysed by ketol-acid reductoisomerase: Mfla_2121.
(3) 3-Hydroxy-3-methyl-2-oxobutanoic acid <=> (R)-2,3-Dihydroxy-3-methylbutanoate. (R)-2,3-Dihydroxy-3-methylbutanoate + NADP+ <=> 3-Hydroxy-3-methyl-2-oxobutanoic acid + NADPH + H+ (R04440, EC 1.1.1.86). Catalysed by ketol-acid reductoisomerase: Mfla_2121.
- Alternative to steps 2-3: (S)-2-Acetolactate => (R)-2,3-Dihydroxy-3-methylbutanoate. (R)-2,3-Dihydroxy-3-methylbutanoate + NADP+ <=> (S)-2-Acetolactate + NADPH + H+ (R04439, EC 1.1.1.86). Catalysed by ketol-acid reductoisomerase: Mfla_2121.
(4) (R)-2,3-Dihydroxy-3-methylbutanoate <=> 3-Methyl-2-oxobutanoic acid. (R)-2,3-Dihydroxy-3-methylbutanoate <=> 3-Methyl-2-oxobutanoic acid + H2O (R04441, EC 4.2.1.9). Catalysed by dihydroxy-acid dehydratase: Mfla_0340.
(5) 3-Methyl-2-oxobutanoic acid <=> L-Valine. L-Valine + 2-Oxoglutarate <=> 3-Methyl-2-oxobutanoic acid + L-Glutamate (R01214, EC 2.6.1.42). Catalysed by branched-chain amino acid aminotransferase: Mfla_0626.
(6) New starting compound: 2-Oxobutanoate <=> (S)-2-Aceto-2-hydroxybutanoate. Pyruvate + 2-Oxobutanoate <=> (S)-2-Aceto-2-hydroxybutanoate + CO2 (R08648, EC 2.2.1.6). Catalysed by acetolactate synthase I/II/III large subunit: Mfla_2119; acetolactate synthase I/III small subunit: Mfla_2120.
(7) (S)-2-Aceto-2-hydroxybutanoate <=> (R)-3-Hydroxy-3-methyl-2-oxopentanoate (R05069, EC 1.1.1.86). Catalysed by ketol-acid reductoisomerase: Mfla_2121.
(8) (R)-3-Hydroxy-3-methyl-2-oxopentanoate <=> (R)-2,3-Dihydroxy-3-methylpentanoate. (R)-2,3-Dihydroxy-3-methylpentanoate + NADP+ <=> (R)-3-Hydroxy-3-methyl-2-oxopentanoate + NADPH + H+ (R05068, EC 1.1.1.86). Catalysed by ketol-acid reductoisomerase: Mfla_2121.
(9) (R)-2,3-Dihydroxy-3-methylpentanoate <=> (S)-3-Methyl-2-oxopentanoic acid. (R)-2,3-Dihydroxy-3-methylpentanoate <=> (S)-3-Methyl-2-oxopentanoic acid + H2O (R05070, EC 4.2.1.9). Catalysed by dihydroxy-acid dehydratase: Mfla_0340.
(10) (S)-3-Methyl-2-oxopentanoic acid <=> L-Isoleucine. L-Isoleucine + 2-Oxoglutarate <=> (S)-3-Methyl-2-oxopentanoic acid + L-Glutamate (R02199, EC 2.6.1.42). Catalysed by branched-chain amino acid aminotransferase: Mfla_0626.

## Histidine biosynthesis, PRPP => histidine (module M00026, complete in this genome)
(1) 5-Phospho-alpha-D-ribose 1-diphosphate <=> 1-(5-Phospho-D-ribosyl)-ATP. 1-(5-Phospho-D-ribosyl)-ATP + Diphosphate <=> ATP + 5-Phospho-alpha-D-ribose 1-diphosphate (R01071, EC 2.4.2.17). Catalysed by ATP phosphoribosyltransferase: Mfla_0247; ATP phosphoribosyltransferase regulatory subunit: Mfla_1584.
(2) 1-(5-Phospho-D-ribosyl)-ATP <=> Phosphoribosyl-AMP. 1-(5-Phospho-D-ribosyl)-ATP + H2O <=> Phosphoribosyl-AMP + Diphosphate (R04035, EC 3.6.1.31). Catalysed by phosphoribosyl-ATP pyrophosphohydrolase: Mfla_0256.
(3) Phosphoribosyl-AMP <=> 5-(5-Phospho-D-ribosylaminoformimino)-1-(5-phosphoribosyl)-imidazole-4-carboxamide. Phosphoribosyl-AMP + H2O <=> 5-(5-Phospho-D-ribosylaminoformimino)-1-(5-phosphoribosyl)-imidazole-4-carboxamide (R04037, EC 3.5.4.19). Catalysed by phosphoribosyl-AMP cyclohydrolase: Mfla_0255.
(4) 5-(5-Phospho-D-ribosylaminoformimino)-1-(5-phosphoribosyl)-imidazole-4-carboxamide <=> N-(5'-Phospho-D-1'-ribulosylformimino)-5-amino-1-(5''-phospho-D-ribosyl)-4-imidazolecarboxamide (R04640, EC 5.3.1.16). Catalysed by phosphoribosylformimino-5-aminoimidazole carboxamide ribotide isomerase: Mfla_0253, Mfla_1651.
(5) N-(5'-Phospho-D-1'-ribulosylformimino)-5-amino-1-(5''-phospho-D-ribosyl)-4-imidazolecarboxamide <=> D-erythro-1-(Imidazol-4-yl)glycerol 3-phosphate. N-(5'-Phospho-D-1'-ribulosylformimino)-5-amino-1-(5''-phospho-D-ribosyl)-4-imidazolecarboxamide + L-Glutamine <=> D-erythro-1-(Imidazol-4-yl)glycerol 3-phosphate + 1-(5'-Phosphoribosyl)-5-amino-4-imidazolecarboxamide + L-Glutamate (R04558, EC 4.3.2.10). Catalysed by imidazole glycerol-phosphate synthase subunit HisF: Mfla_0254; imidazole glycerol-phosphate synthase subunit HisH: Mfla_0252.
(6) D-erythro-1-(Imidazol-4-yl)glycerol 3-phosphate <=> 3-(Imidazol-4-yl)-2-oxopropyl phosphate. D-erythro-1-(Imidazol-4-yl)glycerol 3-phosphate <=> 3-(Imidazol-4-yl)-2-oxopropyl phosphate + H2O (R03457, EC 4.2.1.19). Catalysed by imidazoleglycerol-phosphate dehydratase: Mfla_0251.
(7) 3-(Imidazol-4-yl)-2-oxopropyl phosphate <=> L-Histidinol phosphate. L-Histidinol phosphate + 2-Oxoglutarate <=> 3-(Imidazol-4-yl)-2-oxopropyl phosphate + L-Glutamate (R03243, EC 2.6.1.9). Catalysed by histidinol-phosphate aminotransferase: Mfla_0249, Mfla_1684.
(8) L-Histidinol phosphate <=> L-Histidinol. Reaction R03013. No gene is listed for this step.
(9) L-Histidinol <=> L-Histidinal. L-Histidinol + NAD+ <=> L-Histidinal + NADH + H+ (R03012, EC 1.1.1.23). Catalysed by histidinol dehydrogenase: Mfla_0248.
(10) L-Histidinal <=> L-Histidine. L-Histidinal + H2O + NAD+ <=> L-Histidine + NADH + H+ (R01163, EC 1.1.1.23). Catalysed by histidinol dehydrogenase: Mfla_0248.

## Heme biosynthesis, plants and bacteria, glutamate => heme (module M00121, complete in this genome)
(1) L-Glutamate <=> L-Glutamyl-tRNA(Glu). tRNA(Glu) + L-Glutamate + ATP <=> L-Glutamyl-tRNA(Glu) + Diphosphate + AMP (R05578, EC 6.1.1.17). Catalysed by glutamyl-tRNA synthetase: Mfla_1590.
(2) L-Glutamyl-tRNA(Glu) <=> (S)-4-Amino-5-oxopentanoate. L-Glutamyl-tRNA(Glu) + NADPH + H+ <=> (S)-4-Amino-5-oxopentanoate + tRNA(Glu) + NADP+ (R04109, EC 1.2.1.70). Catalysed by glutamyl-tRNA reductase: Mfla_2473.
(3) (S)-4-Amino-5-oxopentanoate <=> 5-Aminolevulinate. 5-Aminolevulinate <=> (S)-4-Amino-5-oxopentanoate (R02272, EC 5.4.3.8). Catalysed by glutamate-1-semialdehyde 2,1-aminomutase: Mfla_2664.
(4) 5-Aminolevulinate <=> Porphobilinogen. 2 5-Aminolevulinate <=> Porphobilinogen + 2 H2O (R00036, EC 4.2.1.24). Catalysed by porphobilinogen synthase: Mfla_2464.
(5) Porphobilinogen <=> Hydroxymethylbilane. 4 Porphobilinogen + H2O <=> Hydroxymethylbilane + 4 Ammonia (R00084, EC 2.5.1.61). Catalysed by hydroxymethylbilane synthase: Mfla_0035.
(6) Hydroxymethylbilane <=> Uroporphyrinogen III. Hydroxymethylbilane <=> Uroporphyrinogen III + H2O (R03165, EC 4.2.1.75). Catalysed by uroporphyrinogen-III synthase: Mfla_0034.
(7) Uroporphyrinogen III <=> Coproporphyrinogen III. Uroporphyrinogen III <=> Coproporphyrinogen III + 4 CO2 (R03197, EC 4.1.1.37). Catalysed by uroporphyrinogen decarboxylase: Mfla_2666.
(8) Coproporphyrinogen III <=> Protoporphyrinogen IX. Coproporphyrinogen III + Oxygen <=> Protoporphyrinogen IX + 2 CO2 + 2 H2O (R03220, EC 1.3.3.3). Catalysed by coproporphyrinogen III oxidase: Mfla_0346.
(9) Protoporphyrinogen IX => Protoporphyrin. Protoporphyrinogen IX + 3 Acceptor <=> Protoporphyrin + 3 Reduced acceptor (R12605, EC 1.3.99.-). Catalysed by protoporphyrinogen IX oxidase: Mfla_0474.
(10) Protoporphyrin <=> Heme. Protoporphyrin + Fe2+ <=> Heme + 2 H+ (R00310, EC 4.98.1.1). Catalysed by protoporphyrin/coproporphyrin ferrochelatase: Mfla_0772.

## Siroheme biosynthesis, glutamyl-tRNA => siroheme (module M00846, complete in this genome)
(1) L-Glutamyl-tRNA(Glu) <=> (S)-4-Amino-5-oxopentanoate. Reaction R04109 (Mfla_2473), as in step 2 of module M00121.
(2) (S)-4-Amino-5-oxopentanoate <=> 5-Aminolevulinate. Reaction R02272 (Mfla_2664), as in step 3 of module M00121.
(3) 5-Aminolevulinate <=> Porphobilinogen. Reaction R00036 (Mfla_2464), as in step 4 of module M00121.
(4) Porphobilinogen <=> Hydroxymethylbilane. Reaction R00084 (Mfla_0035), as in step 5 of module M00121.
(5) Hydroxymethylbilane <=> Uroporphyrinogen III. Reaction R03165 (Mfla_0034), as in step 6 of module M00121.
(6) Uroporphyrinogen III <=> Precorrin 2. 2 S-Adenosyl-L-methionine + Uroporphyrinogen III <=> 2 S-Adenosyl-L-homocysteine + Precorrin 2 (R03194, EC 2.1.1.107). Catalysed by uroporphyrin-III C-methyltransferase / precorrin-2 dehydrogenase / sirohydrochlorin ferrochelatase: Mfla_0652; uroporphyrin-III C-methyltransferase: Mfla_0322; uroporphyrin-III C-methyltransferase: Mfla_0033.
(7) Precorrin 2 <=> Sirohydrochlorin. Precorrin 2 + NAD+ <=> Sirohydrochlorin + NADH + H+ (R03947, EC 1.3.1.76). Catalysed by uroporphyrin-III C-methyltransferase / precorrin-2 dehydrogenase / sirohydrochlorin ferrochelatase: Mfla_0652.
(8) Sirohydrochlorin <=> Siroheme. Siroheme + 2 H+ <=> Fe2+ + Sirohydrochlorin (R02864, EC 4.99.1.4). Catalysed by uroporphyrin-III C-methyltransferase / precorrin-2 dehydrogenase / sirohydrochlorin ferrochelatase: Mfla_0652.

## Shikimate pathway, phosphoenolpyruvate + erythrose-4P => chorismate (module M00022, complete in this genome)
(1) Phosphoenolpyruvate + D-Erythrose 4-phosphate <=> 2-Dehydro-3-deoxy-D-arabino-heptonate 7-phosphate. Phosphoenolpyruvate + D-Erythrose 4-phosphate + H2O <=> 2-Dehydro-3-deoxy-D-arabino-heptonate 7-phosphate + Orthophosphate (R01826, EC 2.5.1.54). Catalysed by 3-deoxy-7-phosphoheptulonate synthase: Mfla_0525.
(2) 2-Dehydro-3-deoxy-D-arabino-heptonate 7-phosphate <=> 3-Dehydroquinate. 2-Dehydro-3-deoxy-D-arabino-heptonate 7-phosphate <=> 3-Dehydroquinate + Orthophosphate (R03083, EC 4.2.3.4). Catalysed by 3-dehydroquinate synthase: Mfla_2455.
(3) 3-Dehydroquinate <=> 3-Dehydroshikimate. 3-Dehydroquinate <=> 3-Dehydroshikimate + H2O (R03084, EC 4.2.1.10). Catalysed by 3-dehydroquinate dehydratase II: Mfla_0026.
(4) 3-Dehydroshikimate <=> Shikimate. Shikimate + NADP+ <=> 3-Dehydroshikimate + NADPH + H+ (R02413, EC 1.1.1.25). Catalysed by shikimate dehydrogenase: Mfla_2445.
(5) Shikimate <=> Shikimate 3-phosphate. ATP + Shikimate <=> ADP + Shikimate 3-phosphate (R02412, EC 2.7.1.71). Catalysed by shikimate kinase: Mfla_2456.
(6) Shikimate 3-phosphate <=> 5-O-(1-Carboxyvinyl)-3-phosphoshikimate. Phosphoenolpyruvate + Shikimate 3-phosphate <=> Orthophosphate + 5-O-(1-Carboxyvinyl)-3-phosphoshikimate (R03460, EC 2.5.1.19). Catalysed by 3-phosphoshikimate 1-carboxyvinyltransferase: Mfla_0929, Mfla_1073.
(7) 5-O-(1-Carboxyvinyl)-3-phosphoshikimate <=> Chorismate. 5-O-(1-Carboxyvinyl)-3-phosphoshikimate <=> Chorismate + Orthophosphate (R01714, EC 4.2.3.5). Catalysed by chorismate synthase: Mfla_2137.

## Tryptophan biosynthesis, chorismate => tryptophan (module M00023, complete in this genome)
(1) Chorismate <=> Anthranilate. Chorismate + Ammonia <=> Anthranilate + Pyruvate + H2O (R00985, EC 4.1.3.27). Catalysed by anthranilate synthase component I: Mfla_2471; anthranilate synthase component II: Mfla_2468. Alternatively: Chorismate + L-Glutamine <=> Anthranilate + Pyruvate + L-Glutamate (R00986, EC 4.1.3.27). Catalysed by anthranilate synthase component I: Mfla_2471; anthranilate synthase component II: Mfla_2468.
(2) Anthranilate <=> N-(5-Phospho-D-ribosyl)anthranilate. N-(5-Phospho-D-ribosyl)anthranilate + Diphosphate <=> Anthranilate + 5-Phospho-alpha-D-ribose 1-diphosphate (R01073, EC 2.4.2.18). Catalysed by anthranilate phosphoribosyltransferase: Mfla_2467.
(3) N-(5-Phospho-D-ribosyl)anthranilate <=> 1-(2-Carboxyphenylamino)-1-deoxy-D-ribulose 5-phosphate (R03509, EC 5.3.1.24). Catalysed by phosphoribosylanthranilate isomerase: Mfla_1699.
(4) 1-(2-Carboxyphenylamino)-1-deoxy-D-ribulose 5-phosphate <=> Indoleglycerol phosphate. 1-(2-Carboxyphenylamino)-1-deoxy-D-ribulose 5-phosphate <=> Indoleglycerol phosphate + CO2 + H2O (R03508, EC 4.1.1.48). Catalysed by indole-3-glycerol phosphate synthase: Mfla_2465.
(5) Indoleglycerol phosphate <=> L-Tryptophan. L-Serine + Indoleglycerol phosphate <=> L-Tryptophan + D-Glyceraldehyde 3-phosphate + H2O (R02722, EC 4.2.1.20). Catalysed by tryptophan synthase alpha chain: Mfla_1697; tryptophan synthase beta chain: Mfla_1698.

## Threonine biosynthesis, aspartate => homoserine => threonine (module M00018, complete in this genome)
(1) L-Aspartate <=> 4-Phospho-L-aspartate. ATP + L-Aspartate <=> ADP + 4-Phospho-L-aspartate (R00480, EC 2.7.2.4). Catalysed by aspartate kinase: Mfla_0567.
(2) 4-Phospho-L-aspartate <=> L-Aspartate 4-semialdehyde. L-Aspartate 4-semialdehyde + Orthophosphate + NADP+ <=> 4-Phospho-L-aspartate + NADPH + H+ (R02291, EC 1.2.1.11). Catalysed by aspartate-semialdehyde dehydrogenase: Mfla_1702.
(3) L-Aspartate 4-semialdehyde <=> L-Homoserine. L-Homoserine + NAD+ <=> L-Aspartate 4-semialdehyde + NADH + H+ (R01773, EC 1.1.1.3). Catalysed by homoserine dehydrogenase: Mfla_0904, Mfla_1048. Alternatively: L-Homoserine + NADP+ <=> L-Aspartate 4-semialdehyde + NADPH + H+ (R01775, EC 1.1.1.3). Catalysed by homoserine dehydrogenase: Mfla_0904, Mfla_1048.
(4) L-Homoserine <=> O-Phospho-L-homoserine. ATP + L-Homoserine <=> ADP + O-Phospho-L-homoserine (R01771, EC 2.7.1.39). Catalysed by homoserine kinase type II: Mfla_0361.
(5) O-Phospho-L-homoserine <=> L-Threonine. O-Phospho-L-homoserine + H2O <=> L-Threonine + Orthophosphate (R01466, EC 4.2.3.1). Catalysed by threonine synthase: Mfla_0905, Mfla_1049.

## Trehalose biosynthesis, D-glucose-1P => trehalose (module M00565, complete in this genome)
(1) D-Glucose 1-phosphate <=> ADP-glucose. ATP + D-Glucose 1-phosphate <=> Diphosphate + ADP-glucose (R00948, EC 2.7.7.27). Catalysed by glucose-1-phosphate adenylyltransferase: Mfla_1368.
(2) ADP-glucose <=> Amylose. ADP-glucose + Amylose <=> ADP + Amylose (R02421, EC 2.4.1.21). Catalysed by starch synthase: Mfla_1472.
(3) Amylose <=> Starch (R02110, EC 2.4.1.18). Catalysed by 1,4-alpha-glucan branching enzyme: Mfla_1367.
(4) Starch <=> Maltodextrin. Starch + n H2O <=> (n+1) Maltodextrin (R11261, EC 3.2.1.68). Catalysed by isoamylase: Mfla_1189.
(5) Maltodextrin <=> 1-alpha-D-[(1->4)-alpha-D-Glucosyl](n-1)-alpha-D-glucopyranoside (R01824, EC 5.4.99.15). Catalysed by (1->4)-alpha-D-glucan 1-alpha-D-glucosylmutase: Mfla_1416.
(6) 1-alpha-D-[(1->4)-alpha-D-Glucosyl](n-1)-alpha-D-glucopyranoside <=> alpha,alpha-Trehalose. 1-alpha-D-[(1->4)-alpha-D-Glucosyl](n-1)-alpha-D-glucopyranoside + H2O <=> alpha,alpha-Trehalose + Maltodextrin (R11256, EC 3.2.1.141). Catalysed by maltooligosyltrehalose trehalohydrolase: Mfla_1417.

## Leucine biosynthesis, 2-oxoisovalerate => 2-oxoisocaproate (module M00432, complete in this genome)
(1) 3-Methyl-2-oxobutanoic acid + Acetyl-CoA <=> alpha-Isopropylmalate. alpha-Isopropylmalate + CoA <=> Acetyl-CoA + 3-Methyl-2-oxobutanoic acid + H2O (R01213, EC 2.3.3.13). Catalysed by 2-isopropylmalate synthase: Mfla_0517, Mfla_0748.
(2) alpha-Isopropylmalate <=> (2R,3S)-3-Isopropylmalate. alpha-Isopropylmalate <=> 2-Isopropylmaleate + H2O (R03968, EC 4.2.1.33). Catalysed by 3-isopropylmalate/(R)-2-methylmalate dehydratase large subunit: Mfla_1705; 3-isopropylmalate/(R)-2-methylmalate dehydratase small subunit: Mfla_1704. Then: (2R,3S)-3-Isopropylmalate <=> 2-Isopropylmaleate + H2O (R04001, EC 4.2.1.33). Catalysed by 3-isopropylmalate/(R)-2-methylmalate dehydratase large subunit: Mfla_1705; 3-isopropylmalate/(R)-2-methylmalate dehydratase small subunit: Mfla_1704.
(3) (2R,3S)-3-Isopropylmalate => 4-Methyl-2-oxopentanoate. (2R,3S)-3-Isopropylmalate + NAD+ <=> (2S)-2-Isopropyl-3-oxosuccinate + NADH + H+ (R04426, EC 1.1.1.85). Catalysed by 3-isopropylmalate dehydrogenase: Mfla_1703. Then: 4-Methyl-2-oxopentanoate + CO2 <=> (2S)-2-Isopropyl-3-oxosuccinate (R01652). Non-enzymatic.

## dTDP-L-Rha biosynthesis, Glc-1P => dTDP-L-Rha (module M00793, complete in this genome)
(1) D-Glucose 1-phosphate <=> dTDP-glucose. dTTP + D-Glucose 1-phosphate <=> Diphosphate + dTDP-glucose (R02328, EC 2.7.7.24). Catalysed by glucose-1-phosphate thymidylyltransferase: Mfla_2009.
(2) dTDP-glucose <=> dTDP-4-oxo-6-deoxy-D-glucose. dTDP-glucose <=> dTDP-4-oxo-6-deoxy-D-glucose + H2O (R06513, EC 4.2.1.46). Catalysed by dTDP-glucose 4,6-dehydratase: Mfla_2008.
(3) dTDP-4-oxo-6-deoxy-D-glucose <=> dTDP-4-dehydro-beta-L-rhamnose (R06514, EC 5.1.3.13). Catalysed by dTDP-4-dehydrorhamnose 3,5-epimerase: Mfla_2010.
(4) dTDP-4-dehydro-beta-L-rhamnose <=> dTDP-L-rhamnose. dTDP-L-rhamnose + NADP+ <=> dTDP-4-dehydro-beta-L-rhamnose + NADPH + H+ (R02777, EC 1.1.1.133). Catalysed by dTDP-4-dehydrorhamnose reductase: Mfla_2011.

## Riboflavin biosynthesis, plants and bacteria, GTP => riboflavin/FMN/FAD (module M00125, partly present)
(1) GTP <=> 2,5-Diamino-6-(5-phospho-D-ribosylamino)pyrimidin-4(3H)-one. GTP + 4 H2O <=> Formate + 2,5-Diamino-6-(5-phospho-D-ribosylamino)pyrimidin-4(3H)-one + 2 Orthophosphate (R00425, EC 3.5.4.25). Catalysed by GTP cyclohydrolase II: Mfla_1358; 3,4-dihydroxy 2-butanone 4-phosphate synthase / GTP cyclohydrolase II: Mfla_2098.
(2) 2,5-Diamino-6-(5-phospho-D-ribosylamino)pyrimidin-4(3H)-one <=> 5-Amino-6-(5'-phosphoribosylamino)uracil. 2,5-Diamino-6-(5-phospho-D-ribosylamino)pyrimidin-4(3H)-one + H2O <=> 5-Amino-6-(5'-phosphoribosylamino)uracil + Ammonia (R03459, EC 3.5.4.26). Catalysed by diaminohydroxyphosphoribosylaminopyrimidine deaminase / 5-amino-6-(5-phosphoribosylamino)uracil reductase: Mfla_1915.
(3) 5-Amino-6-(5'-phosphoribosylamino)uracil <=> 5-Amino-6-(5'-phospho-D-ribitylamino)uracil. 5-Amino-6-(5'-phospho-D-ribitylamino)uracil + NADP+ <=> 5-Amino-6-(5'-phosphoribosylamino)uracil + NADPH + H+ (R03458, EC 1.1.1.193). Catalysed by diaminohydroxyphosphoribosylaminopyrimidine deaminase / 5-amino-6-(5-phosphoribosylamino)uracil reductase: Mfla_1915.
(4) 5-Amino-6-(5'-phospho-D-ribitylamino)uracil <=> 5-Amino-6-(1-D-ribitylamino)uracil. Reaction R07280. No gene is listed for this step.
(5) New starting compound: D-Ribulose 5-phosphate <=> L-3,4-Dihydroxybutan-2-one 4-phosphate. D-Ribulose 5-phosphate <=> L-3,4-Dihydroxybutan-2-one 4-phosphate + Formate (R07281, EC 4.1.99.12). Catalysed by 3,4-dihydroxy 2-butanone 4-phosphate synthase / GTP cyclohydrolase II: Mfla_2098.
(6) 5-Amino-6-(1-D-ribitylamino)uracil + L-3,4-Dihydroxybutan-2-one 4-phosphate <=> 6,7-Dimethyl-8-(D-ribityl)lumazine. 5-Amino-6-(1-D-ribitylamino)uracil + L-3,4-Dihydroxybutan-2-one 4-phosphate <=> 6,7-Dimethyl-8-(D-ribityl)lumazine + 2 H2O + Orthophosphate (R04457, EC 2.5.1.78). Catalysed by 6,7-dimethyl-8-ribityllumazine synthase: Mfla_0492.
(7) 6,7-Dimethyl-8-(D-ribityl)lumazine <=> Riboflavin. 2 6,7-Dimethyl-8-(D-ribityl)lumazine <=> Riboflavin + 5-Amino-6-(1-D-ribitylamino)uracil (R00066, EC 2.5.1.9). Catalysed by riboflavin synthase: Mfla_2097.
(8) Riboflavin <=> FMN. ATP + Riboflavin <=> ADP + FMN (R00549, EC 2.7.1.26). Catalysed by riboflavin kinase / FMN adenylyltransferase: Mfla_2209.
(9) FMN <=> FAD. ATP + FMN <=> Diphosphate + FAD (R00161, EC 2.7.7.2). Catalysed by riboflavin kinase / FMN adenylyltransferase: Mfla_2209.

## Ubiquinone biosynthesis, prokaryotes, chorismate (+ polyprenyl-PP) => ubiquinol (module M00117, partly present)
(1) Chorismate <=> 4-Hydroxybenzoate. 4-Hydroxybenzoate + Pyruvate <=> Chorismate (R01302, EC 4.1.3.40). Catalysed by chorismate lyase: Mfla_0053.
(2) 4-Hydroxybenzoate + all-trans-Polyprenyl diphosphate <=> 4-Hydroxy-3-polyprenylbenzoate. all-trans-Polyprenyl diphosphate + 4-Hydroxybenzoate <=> 4-Hydroxy-3-polyprenylbenzoate + Diphosphate (R05000, EC 2.5.1.39). Catalysed by 4-hydroxybenzoate polyprenyltransferase: Mfla_0054.
(3) 4-Hydroxy-3-polyprenylbenzoate <=> 2-Polyprenylphenol. Reaction R04985. No gene is listed for this step.
(4) 2-Polyprenylphenol <=> 2-Polyprenyl-6-hydroxyphenol. 2-Polyprenylphenol + NADPH + H+ + Oxygen <=> 2-Polyprenyl-6-hydroxyphenol + NADP+ + H2O (R08768, EC 1.14.13.240). Catalysed by 2-polyprenylphenol 6-hydroxylase: Mfla_2144.
(5) 2-Polyprenyl-6-hydroxyphenol <=> 2-Polyprenyl-6-methoxyphenol. 2-Polyprenyl-6-hydroxyphenol + S-Adenosyl-L-methionine <=> 2-Polyprenyl-6-methoxyphenol + S-Adenosyl-L-homocysteine (R08769, EC 2.1.1.222). Catalysed by 2-polyprenyl-6-hydroxyphenyl methylase / 3-demethylubiquinone-9 3-methyltransferase: Mfla_1576.
(6) 2-Polyprenyl-6-methoxyphenol <=> 2-Methoxy-6-all-trans-polyprenyl-1,4-benzoquinol. 2-Polyprenyl-6-methoxyphenol + Oxygen <=> 2-Methoxy-6-all-trans-polyprenyl-1,4-benzoquinol + H2O (R12658, EC 1.14.13.-). Catalysed by 2-octaprenyl-6-methoxyphenol hydroxylase: Mfla_2145.
(7) 2-Methoxy-6-all-trans-polyprenyl-1,4-benzoquinol <=> 5-Methoxy-2-methyl-3-(all-trans-polyprenyl)benzene-1,4-diol. S-Adenosyl-L-methionine + 2-Methoxy-6-all-trans-polyprenyl-1,4-benzoquinol <=> S-Adenosyl-L-homocysteine + 5-Methoxy-2-methyl-3-(all-trans-polyprenyl)benzene-1,4-diol (R09737, EC 2.1.1.201). Catalysed by demethylmenaquinone methyltransferase / 2-methoxy-6-polyprenyl-1,4-benzoquinol methylase: Mfla_0698.
(8) 5-Methoxy-2-methyl-3-(all-trans-polyprenyl)benzene-1,4-diol <=> 3-Demethylubiquinol. 5-Methoxy-2-methyl-3-(all-trans-polyprenyl)benzene-1,4-diol + Reduced acceptor + Oxygen <=> 3-Demethylubiquinol + Acceptor + H2O (R12067, EC 1.14.99.60). Catalysed by 3-demethoxyubiquinol 3-hydroxylase: Mfla_2503.
(9) 3-Demethylubiquinol <=> Ubiquinol. S-Adenosyl-L-methionine + 3-Demethylubiquinol <=> S-Adenosyl-L-homocysteine + Ubiquinol (R12657, EC 2.1.1.64). Catalysed by 2-polyprenyl-6-hydroxyphenyl methylase / 3-demethylubiquinone-9 3-methyltransferase: Mfla_1576.

## C5 isoprenoid biosynthesis, non-mevalonate pathway (module M00096, partly present)
(1) D-Glyceraldehyde 3-phosphate + Pyruvate <=> 1-Deoxy-D-xylulose 5-phosphate. Pyruvate + D-Glyceraldehyde 3-phosphate <=> 1-Deoxy-D-xylulose 5-phosphate + CO2 (R05636, EC 2.2.1.7). Catalysed by 1-deoxy-D-xylulose-5-phosphate synthase: Mfla_2133.
(2) 1-Deoxy-D-xylulose 5-phosphate <=> 2-C-Methyl-D-erythritol 4-phosphate. 2-C-Methyl-D-erythritol 4-phosphate + NADP+ <=> 1-Deoxy-D-xylulose 5-phosphate + NADPH + H+ (R05688, EC 1.1.1.267). Catalysed by 1-deoxy-D-xylulose-5-phosphate reductoisomerase: Mfla_1524.
(3) 2-C-Methyl-D-erythritol 4-phosphate <=> 4-(Cytidine 5'-diphospho)-2-C-methyl-D-erythritol. 2-C-Methyl-D-erythritol 4-phosphate + CTP <=> 4-(Cytidine 5'-diphospho)-2-C-methyl-D-erythritol + Diphosphate (R05633, EC 2.7.7.60). Catalysed by 2-C-methyl-D-erythritol 4-phosphate cytidylyltransferase: Mfla_1116.
(4) 4-(Cytidine 5'-diphospho)-2-C-methyl-D-erythritol <=> 2-Phospho-4-(cytidine 5'-diphospho)-2-C-methyl-D-erythritol. 4-(Cytidine 5'-diphospho)-2-C-methyl-D-erythritol + ATP <=> 2-Phospho-4-(cytidine 5'-diphospho)-2-C-methyl-D-erythritol + ADP (R05634, EC 2.7.1.148). Catalysed by 4-diphosphocytidyl-2-C-methyl-D-erythritol kinase: Mfla_0679.
(5) 2-Phospho-4-(cytidine 5'-diphospho)-2-C-methyl-D-erythritol <=> 2-C-Methyl-D-erythritol 2,4-cyclodiphosphate. 2-Phospho-4-(cytidine 5'-diphospho)-2-C-methyl-D-erythritol <=> 2-C-Methyl-D-erythritol 2,4-cyclodiphosphate + CMP (R05637, EC 4.6.1.12). Catalysed by 2-C-methyl-D-erythritol 2,4-cyclodiphosphate synthase: Mfla_1117.
(6) 2-C-Methyl-D-erythritol 2,4-cyclodiphosphate <=> 1-Hydroxy-2-methyl-2-butenyl 4-diphosphate. 2-C-Methyl-D-erythritol 2,4-cyclodiphosphate + 2 Reduced ferredoxin <=> 1-Hydroxy-2-methyl-2-butenyl 4-diphosphate + H2O + 2 Oxidized ferredoxin (R08689, EC 1.17.7.1). Catalysed by (E)-4-hydroxy-3-methylbut-2-enyl-diphosphate synthase: Mfla_1620. Alternatively: 1-Hydroxy-2-methyl-2-butenyl 4-diphosphate + H2O + Oxidized flavodoxin <=> 2-C-Methyl-D-erythritol 2,4-cyclodiphosphate + Reduced flavodoxin (R10859, EC 1.17.7.3). Catalysed by (E)-4-hydroxy-3-methylbut-2-enyl-diphosphate synthase: Mfla_1620.
(7) 1-Hydroxy-2-methyl-2-butenyl 4-diphosphate <=> Isopentenyl diphosphate. 1-Hydroxy-2-methyl-2-butenyl 4-diphosphate + 2 Reduced ferredoxin + 2 H+ <=> Isopentenyl diphosphate + 2 Oxidized ferredoxin + H2O (R05884, EC 1.17.7.4). Catalysed by 4-hydroxy-3-methylbut-2-en-1-yl diphosphate reductase: Mfla_2431.
(8) Isopentenyl diphosphate <=> Dimethylallyl diphosphate. Reaction R01123. No gene is listed for this step.

## Lysine biosynthesis, DAP aminotransferase pathway, aspartate => lysine (module M00527, partly present)
(1) L-Aspartate <=> 4-Phospho-L-aspartate. Reaction R00480 (Mfla_0567), as in step 1 of module M00018.
(2) 4-Phospho-L-aspartate <=> L-Aspartate 4-semialdehyde. Reaction R02291 (Mfla_1702), as in step 2 of module M00018.
(3) L-Aspartate 4-semialdehyde <=> (2S,4S)-4-Hydroxy-2,3,4,5-tetrahydrodipicolinate. L-Aspartate 4-semialdehyde + Pyruvate <=> (2S,4S)-4-Hydroxy-2,3,4,5-tetrahydrodipicolinate + H2O (R10147, EC 4.3.3.7). Catalysed by 4-hydroxy-tetrahydrodipicolinate synthase: Mfla_0843, Mfla_0987.
(4) (2S,4S)-4-Hydroxy-2,3,4,5-tetrahydrodipicolinate <=> 2,3,4,5-Tetrahydrodipicolinate. 2,3,4,5-Tetrahydrodipicolinate + NAD+ + H2O <=> (2S,4S)-4-Hydroxy-2,3,4,5-tetrahydrodipicolinate + NADH + H+ (R04198, EC 1.17.1.8). Catalysed by 4-hydroxy-tetrahydrodipicolinate reductase: Mfla_0777. Alternatively: 2,3,4,5-Tetrahydrodipicolinate + NADP+ + H2O <=> (2S,4S)-4-Hydroxy-2,3,4,5-tetrahydrodipicolinate + NADPH + H+ (R04199, EC 1.17.1.8). Catalysed by 4-hydroxy-tetrahydrodipicolinate reductase: Mfla_0777.
(5) 2,3,4,5-Tetrahydrodipicolinate <=> LL-2,6-Diaminoheptanedioate. Reaction R07613. No gene is listed for this step.
(6) LL-2,6-Diaminoheptanedioate <=> meso-2,6-Diaminoheptanedioate (R02735, EC 5.1.1.7). Catalysed by diaminopimelate epimerase: Mfla_0196.
(7) meso-2,6-Diaminoheptanedioate <=> L-Lysine. meso-2,6-Diaminoheptanedioate <=> L-Lysine + CO2 (R00451, EC 4.1.1.20). Catalysed by diaminopimelate decarboxylase: Mfla_2443.

## Ornithine-ammonia cycle (module M00978, partly present)
(1) Ammonia <=> L-Glutamine. ATP + L-Glutamate + Ammonia <=> ADP + Orthophosphate + L-Glutamine (R00253, EC 6.3.1.2). Catalysed by glutamine synthetase: Mfla_0456, Mfla_1856, Mfla_2562.
(2) L-Glutamine <=> Carbamoyl phosphate. 2 ATP + L-Glutamine + HCO3- + H2O <=> 2 ADP + Orthophosphate + L-Glutamate + Carbamoyl phosphate (R00575, EC 6.3.5.5). Catalysed by carbamoyl-phosphate synthase large subunit: Mfla_0779; carbamoyl-phosphate synthase small subunit: Mfla_0778.
(3) Carbamoyl phosphate <=> L-Citrulline. Carbamoyl phosphate + L-Ornithine <=> Orthophosphate + L-Citrulline (R01398, EC 2.1.3.3). Catalysed by ornithine carbamoyltransferase: Mfla_1709.
(4) L-Citrulline <=> N-(L-Arginino)succinate. ATP + L-Citrulline + L-Aspartate <=> AMP + Diphosphate + N-(L-Arginino)succinate (R01954, EC 6.3.4.5). Catalysed by argininosuccinate synthase: Mfla_1708.
(5) N-(L-Arginino)succinate <=> L-Arginine. N-(L-Arginino)succinate <=> Fumarate + L-Arginine (R01086, EC 4.3.2.1). Catalysed by argininosuccinate lyase: Mfla_0038.
(6) L-Arginine <=> CO2 + Ammonia. Reaction R13308. No gene is listed for this step.

## Pantothenate biosynthesis, valine/L-aspartate => pantothenate (module M00119, partly present)
(1) L-Valine <=> 3-Methyl-2-oxobutanoic acid. Reaction R01214 (Mfla_0626), as in step 5 of module M00019.
(2) 3-Methyl-2-oxobutanoic acid <=> 2-Dehydropantoate. 5,10-Methylenetetrahydrofolate + 3-Methyl-2-oxobutanoic acid + H2O <=> Tetrahydrofolate + 2-Dehydropantoate (R01226, EC 2.1.2.11). Catalysed by 3-methyl-2-oxobutanoate hydroxymethyltransferase: Mfla_0597.
(3) 2-Dehydropantoate <=> (R)-Pantoate. Reaction R02472. No gene is listed for this step.
(4) New starting compound: L-Aspartate <=> beta-Alanine. L-Aspartate <=> beta-Alanine + CO2 (R00489, EC 4.1.1.11). Catalysed by aspartate 1-decarboxylase: Mfla_0594.
(5) (R)-Pantoate + beta-Alanine <=> Pantothenate. ATP + (R)-Pantoate + beta-Alanine <=> AMP + Diphosphate + Pantothenate (R02473, EC 6.3.2.1). Catalysed by pantoate--beta-alanine ligase: Mfla_0596.

## C10-C20 isoprenoid biosynthesis, bacteria (module M00364, partly present)
(1) Dimethylallyl diphosphate + Isopentenyl diphosphate <=> Geranyl diphosphate. Dimethylallyl diphosphate + Isopentenyl diphosphate <=> Diphosphate + Geranyl diphosphate (R01658, EC 2.5.1.1). Catalysed by farnesyl diphosphate synthase: Mfla_2132.
(2) Geranyl diphosphate + Isopentenyl diphosphate <=> trans,trans-Farnesyl diphosphate. Geranyl diphosphate + Isopentenyl diphosphate <=> Diphosphate + trans,trans-Farnesyl diphosphate (R02003, EC 2.5.1.10). Catalysed by farnesyl diphosphate synthase: Mfla_2132.
(3) trans,trans-Farnesyl diphosphate + Isopentenyl diphosphate <=> Geranylgeranyl diphosphate. Reaction R02061. No gene is listed for this step.

## Further reactions
- Geranylgeranyl diphosphate <=> Prephytoene diphosphate. 2 Geranylgeranyl diphosphate <=> Diphosphate + Prephytoene diphosphate (R02065, EC 2.5.1.32). Catalysed by 15-cis-phytoene synthase: Mfla_1469.
- Prephytoene diphosphate <=> 15-cis-Phytoene. Prephytoene diphosphate <=> Diphosphate + 15-cis-Phytoene (R04218, EC 2.5.1.32). Catalysed by 15-cis-phytoene synthase: Mfla_1469.
- 2-Phosphoglycolate <=> Glycolate. 2-Phosphoglycolate + H2O <=> Glycolate + Orthophosphate (R01334, EC 3.1.3.18). Catalysed by phosphoglycolate phosphatase: Mfla_1323, Mfla_1536.
- Hydrogen peroxide <=> Oxygen. 2 Hydrogen peroxide <=> Oxygen + 2 H2O (R00009, EC 1.11.1.6). Catalysed by catalase: Mfla_2377, Mfla_2572.
- Glycine <=> L-Serine. 5,10-Methylenetetrahydrofolate + Glycine + H2O <=> Tetrahydrofolate + L-Serine (R00945, EC 2.1.2.1). Catalysed by glycine hydroxymethyltransferase: Mfla_1917.
- Glycine <=> Ammonia. Glycine + Tetrahydrofolate + NAD+ <=> 5,10-Methylenetetrahydrofolate + Ammonia + CO2 + NADH + H+ (R01221, EC 1.4.1.27). Catalysed by dihydrolipoyl dehydrogenase: Mfla_2076; glycine cleavage system T protein (aminomethyltransferase): Mfla_0439; glycine cleavage system H protein: Mfla_0225.
- Demethylmenaquinol <=> Menaquinol. Demethylmenaquinol + S-Adenosyl-L-methionine <=> Menaquinol + S-Adenosyl-L-homocysteine (R09736, EC 2.1.1.163). Catalysed by demethylmenaquinone methyltransferase / 2-methoxy-6-polyprenyl-1,4-benzoquinol methylase: Mfla_0698.
- 3,4-Dihydroxy-L-phenylalanine <=> 4,5-seco-Dopa. 3,4-Dihydroxy-L-phenylalanine + Oxygen <=> 4,5-seco-Dopa (R08836, EC 1.13.11.-). Catalysed by 4,5-DOPA dioxygenase extradiol: Mfla_2634.
- D-Fructose 6-phosphate <=> D-Mannose 6-phosphate. D-Mannose 6-phosphate <=> D-Fructose 6-phosphate (R00772, EC 5.3.1.8). Catalysed by mannose-1-phosphate guanylyltransferase / mannose-6-phosphate isomerase: Mfla_1268, Mfla_2012.
- D-Mannose 6-phosphate <=> D-Mannose 1-phosphate (R01818, EC 5.4.2.8). Catalysed by phosphomannomutase / phosphoglucomutase: Mfla_1921.
- D-Mannose 1-phosphate <=> GDP-mannose. GTP + D-Mannose 1-phosphate <=> Diphosphate + GDP-mannose (R00885, EC 2.7.7.13). Catalysed by mannose-1-phosphate guanylyltransferase / mannose-6-phosphate isomerase: Mfla_1268, Mfla_2012.
- Anthraniloyl-CoA <=> 2-Methylquinolin-4-ol. Anthraniloyl-CoA + 2 Malonyl-CoA <=> 2-Methylquinolin-4-ol + 3 CO2 + 3 CoA (R12049, EC 2.3.1.-). Catalysed by acyl carrier protein: Mfla_1504.
- Indoleglycerol phosphate <=> Indole. Indoleglycerol phosphate <=> Indole + D-Glyceraldehyde 3-phosphate (R02340, EC 4.2.1.20). Catalysed by tryptophan synthase alpha chain: Mfla_1697; tryptophan synthase beta chain: Mfla_1698.
- L-Methionine <=> S-Adenosyl-L-methionine. Orthophosphate + Diphosphate + S-Adenosyl-L-methionine <=> ATP + L-Methionine + H2O (R00177, EC 2.5.1.6). Catalysed by S-adenosylmethionine synthetase: Mfla_0194.
- Acetyl-CoA + Oxaloacetate <=> Citrate. Citrate + CoA <=> Acetyl-CoA + H2O + Oxaloacetate (R00351, EC 2.3.3.1). Catalysed by citrate synthase: Mfla_0061.
- Citrate <=> cis-Aconitate. Citrate <=> cis-Aconitate + H2O (R01325, EC 4.2.1.3). Catalysed by aconitate hydratase 2 / 2-methylisocitrate dehydratase: Mfla_1817.
- cis-Aconitate <=> Isocitrate. Isocitrate <=> cis-Aconitate + H2O (R01900, EC 4.2.1.3). Catalysed by aconitate hydratase 2 / 2-methylisocitrate dehydratase: Mfla_1817.
- L-Serine <=> O-Acetyl-L-serine. L-Serine + Acetyl-CoA <=> O-Acetyl-L-serine + CoA (R00586, EC 2.3.1.30). Catalysed by serine O-acetyltransferase: Mfla_0615, Mfla_0811.
- Chorismate <=> Prephenate (R01715, EC 5.4.99.5). Catalysed by chorismate mutase / prephenate dehydratase: Mfla_1686.
